iPfu, Genome-scale metabolic model of Pyrococcus furiosus Strain DSM 3638 (zhanglab/GEM-iPfu): genome-scale metabolic model of an organism or community that the file does not name
File b971180d_YM_GAPN_open_OEadhf.sbml in the GitHub repository zhanglab/GEM-iPfu.

The model has 750 reactions, 777 metabolites and 576 genes. Metabolites by compartment: cytosol 650, extracellular space 127.

Subsystems (reactions, genes):
- Reactions with no subsystem: 113, 87
- "Transport": 77, 132
- Exchange and demand reactions: 77, 0
- "Nucleotide metabolism": 52, 33
- "Branch-chain amino acids metabolism, Valine, leucine and isoleucine metabolism": 24, 18
- "Central Metabolism": 23, 19
- "Lipid metabolism": 22, 17
- "Vitamins Cofactor Biosynthesis": 21, 17
- "Aromatic amino acid biosynthesis, Phenylalanine, tyrosine and tryptophan biosynthesis": 17, 17
- "Cysteine and methionine metabolism": 15, 16
- "Central carbon metabolism, Glycolysis or Gluconeogenesis": 15, 14
- "Aromatic amino acids metabolism, Tyrosine, Tryptophan and Phenylalanine Metabolism": 15, 14
- "Folate biosynthesis": 11, 5
- "Polyamine biosynthesis": 10, 5
- "Lysine biosynthesis": 10, 15
- "Histidine metabolism": 10, 9
- "Starch and sucrose metabolism": 9, 3
- "Alanine and Aspartate Metabolism": 9, 10
- "Biosynthesis of compatible solute": 9, 8
- "Biomass": 8, 0
- "Central carbon metabolism, Pentose bisphosphate pathway": 8, 6
- "Nicotinate and Nicotinamide Metabolism": 7, 6
- "Arginine biosynthesis": 6, 7
- "Arginine and proline metabolism": 6, 6
- "Amino sugar and nucleotide sugar metabolism": 6, 6
- "Vitamin and cofactor biosynthesis, Thiamine metabolism": 6, 2
- "Coenzyme A Biosynthesis": 5, 4
- "Nucleotide metabolism, Purine metabolism": 5, 3
- "Glutamate metabolism": 5, 4
- "Glycine and Serine Metabolism": 5, 5
- "Central carbon metabolism, Pentose phosphate pathway": 5, 3
- "Glycan degradation, Chitin degradation I (archaea)": 5, 3
- "Cyanoamino acid metabolism": 5, 1
- "Glycine, serine and threonine metabolism": 4, 4
- "Cysteine Metabolism": 4, 3
- "Antioxidation": 4, 3
- "Thiamine metabolism": 4, 3
- "Histidine Metabolism": 4, 4
- "Energy metabolism": 4, 37
- "Threonine and Lysine Metabolism": 3, 4
- "Branch-chain amino acids metabolism, Valine, leucine and isoleucine biosynthesis": 3, 5
- "Nicotinate and nicotinamide metabolism": 3, 1
- "Arginine and Proline Metabolism": 3, 3
- "Riboflavin metabolism": 3, 1
- "Other": 3, 3
- "Chloroalkane and chloroalkene degradation": 3, 3
- "transport": 2, 7
- "Central carbon metabolism, Citrate cycle, Pyruvate metabolism": 2, 8
- "Central carbon metabolism, Glycolysis or Gluconeogenesis, amino acid degradation": 2, 5
- "Alanine, aspartate and glutamate metabolism": 2, 2
- "Alanine, aspartate and glutamate metabolism, CoA biosynthesis": 2, 1
- "Glycine and Theronine metaboism": 2, 2
- "Central carbon metabolism, Citrate cycle, amino acid degradation": 2, 3
- "Pyrimidine metabolism": 2, 2
- "Central carbon metabolism, Citrate cycle": 2, 3
- "Galactose metabolism, Amino sugar and nucleotide sugar metabolism": 2, 2
- "Glycan biosynthesis": 2, 2
- "Arginine biosynthesis, Alanine, aspartate and glutamate metabolism": 2, 2
- "Pantothenate and CoA biosynthesis": 2, 1
- "One carbon pool by folate": 2, 0
- "Central carbon metabolism, Citrate cycle, Glyoxylate and dicarboxylate metabolism, Carbon fixation pathways in prokaryotes": 2, 1
- "Styrene degradation": 2, 1
- "Methionine Metabolism": 2, 4
- "Ubiquinone and other terpenoid-quinone biosynthesis": 2, 1
- "Naphthalene degradation": 2, 2
- "DMSO reduction": 1, 0
- "Nitrogen metabolism": 1, 1
- "Glutamine Metabolism, Nicotinate and Nicotinamide Metabolism": 1, 1
- "Cysteine and Serine metabolism": 1, 1
- "Branch-chain amino acids metabolism, Valine, leucine and isoleucine metabolism, Butanoate metabolism, C5-Branched dibasic acid metabolism": 1, 1
- "Glutamine Metabolism": 1, 1
- "Purine metabolism": 1, 0
- "Pyruvate metabolism": 1, 1
- "Central carbon metabolism, Citrate cycle, Glyoxylate and dicarboxylate metabolism": 1, 1
- "Glyoxylate and dicarboxylate metabolism, Methane metabolism": 1, 1
- "Monobactam biosynthesis, Sulfur metabolism": 1, 2
- "Pyrimidine metabolism, Alanine, aspartate and glutamate metabolism": 1, 2
- "Glycine, serine and threonine metabolism, Methane metabolism, Carbon metabolism": 1, 1
- "Glyoxylate and dicarboxylate metabolism": 1, 1
- "Alanine, aspartate and glutamate metabolism, Amino sugar and nucleotide sugar metabolism": 1, 2
- "sulfur metabolism": 1, 0
- "Cysteine and methionine metabolism, One carbon pool by folate": 1, 1
- "Central carbon metabolism, Pentose phosphate pathway, Nucleotide metabolism, Purine metabolism": 1, 1
- "Central carbon metabolism, Glycolysis or Gluconeogenesis, Pentose phosphate pathway": 1, 1
- "Branch-chain amino acids metabolism, Valine, leucine and isoleucine metabolism, Pyruvate metabolism": 1, 3
- "Valine, leucine and isoleucine biosynthesis": 1, 0
- "Aromatic amino acid biosynthesis, Phenylalanine, tyrosine and tryptophan biosynthesis, Novobiocin biosynthesis": 1, 2
- "Nucleotide metabolism, DMSO reduction": 1, 1
- "Lysine degradation": 1, 0
- "Butanoate metabolism": 1, 2
- "Coenzyme A Biosynthesis, Pantothenate and CoA biosynthesis": 1, 1
- "Tryptophan metabolism": 1, 1
- "Amino Acid Metabolism": 1, 1
- "Tyrosine metabolism": 1, 2
- "Selenocompound metabolism": 1, 2
- ["Ubiquinone and other terpenoid-quinone biosynthesis", "Biosynthesis of secondary metabolites"]: 1, 1
- "Valine, leucine and isoleucine degradation": 1, 1
- "Aminobenzoate degradation": 1, 1
- "Sulfur metabolism": 1, 1
- "Nucleotide metabolism, Purine Metabolism": 1, 1
- "Methane metabolism": 1, 1
- "Vitamin and cofactor biosynthesis, Riboflavin metabolism": 1, 0
- "Monobactam biosynthesis, Lysine biosynthesis": 1, 1
- "Lipoic acid metabolism": 1, 1
- "Arginine Metabolism": 1, 0
- "Acetoin production": 1, 0
- "Cysteine and Cysteine and methionine metabolism": 1, 1
- "Lipid Cell Wall Metabolism": 1, 0
- "Energy Metabolism": 1, 2
- "Central carbon metabolism, Pentose phoshate pathway": 1, 0
- "Polyamine biosynthesis, Methionine metabolism": 1, 0